RECON4_modified (SysBioChalmers/EnzymeConstrained_humanModels): Artificial reactions
Organism: an organism or community that the file does not name
10 reactions.

reaction | equation | compartment | EC | gene rule | PMID
HMR_9725 | NADP+ [cytosol] + NADPH [nucleus] <-> NADP+ [nucleus] + NADPH [cytosol] | several | - | - | -
vitaminA | 11-cis-retinol [cytosol] + 18-hydroxy-all-trans-retinoate [cytosol] + 18-hydroxy-all-trans-retinoate [endoplasmic reticulum] + 4-hydroxyvitamin A1 [cytosol] + 4-hydroxyvitamin A1 [endoplasmic reticulum] + 4-OH-13-cis-retinal [cytosol] + 4-OH-13-cis-retinal [endoplasmic reticulum] + 4-OH-retinal [cytosol] + 4-OH-retinal [endoplasmic reticulum] + 4-oxo-13-cis-retinoate [endoplasmic reticulum] + 4-oxo-9-cis-retinal [cytosol] + 4-oxo-9-cis-retinal [endoplasmic reticulum] + 4-oxo-9-cis-retinoyl-beta-glucuronide [cytosol] + 4-oxo-9-cis-retinoyl-beta-glucuronide [endoplasmic reticulum] + 4-oxo-all-trans-retinoate [cytosol] + 4-oxo-all-trans-retinoate [endoplasmic reticulum] + 4-oxoretinol [cytosol] + 5,8-epoxy-13-cis-retinoate [cytosol] + 9-cis-retinol [cytosol] + N-retinylidene-N-retinylethanolamine [cytosol] -> vitamin A derivatives [cytosol] | several | - | - | -
cofactors_vitamins | N6-(lipoyl)lysine [cytosol] + biotin [cytosol] + CoA [cytosol] + cobamide-coenzyme [mitochondria] + cytochrome-C [mitochondria] + FADH2 [cytosol] + L-carnitine [cytosol] + NADH [cytosol] + NADPH [cytosol] + riboflavin [cytosol] + tetrahydrobiopterin [cytosol] + THF [cytosol] + ubiquinol [mitochondria] + 0.1 vitamin A derivatives [cytosol] + 0.1 vitamin D derivatives [cytosol] + 0.1 vitamin E derivatives [cytosol] -> cofactors and vitamins [cytosol] | several | - | - | -
biomass_components | alanine [cytosol] + arginine [cytosol] + asparagine [cytosol] + aspartate [cytosol] + cholesterol [cytosol] + cholesterol-ester pool [endoplasmic reticulum] + CL pool [cytosol] + cysteine [cytosol] + DNA [nucleus] + DNA-5-methylcytosine [nucleus] + glutamate [cytosol] + glutamine [cytosol] + glycine [cytosol] + histidine [cytosol] + isoleucine [cytosol] + leucine [cytosol] + lipid droplet [cytosol] + lysine [cytosol] + methionine [cytosol] + phenylalanine [cytosol] + phosphatidate-LD-TAG pool [cytosol] + PI pool [cytosol] + proline [cytosol] + RNA [cytosol] + serine [cytosol] + SM pool [cytosol] + threonine [cytosol] + tryptophan [cytosol] + tyrosine [cytosol] + valine [cytosol] + glycogen [cytosol] + cofactors and vitamins [cytosol] -> biomass [boundary] | several | - | - | -
vitaminD | 24-oxo-1alpha,23,25-trihydroxyvitamin D3 [cytosol] + 24-oxo-1alpha,23,25-trihydroxyvitamin D3 [mitochondria] + 25-hydroxyvitamin D3-26,23-lactone [cytosol] + 25-hydroxyvitamin D3-26,23-lactone [mitochondria] -> vitamin D derivatives [cytosol] | several | - | - | -
vitaminE | 3-carboxy-alpha-chromanol + gamma-CEHC-glucuronide -> vitamin E derivatives | cytosol | - | - | -
xenobiotics | (1aalpha,2beta,3alpha,11calpha)-1a,2,3,11c-tetrahydro-6,11-dimethylbenzo[6,7]phenanthro[3,4-b]oxirene-2,3-diol [cytosol] + (1R)-hydroxy-(2R)-glutathionyl-1,2-dihydronaphthalene [cytosol] + (1S)-hydroxy-(2S)-glutathionyl-1,2-dihydronaphthalene [cytosol] + 1,2-dihydroxy-3,4-epoxy-1,2,3,4-tetrahydronaphthalene [cytosol] + 1,2-naphthoquinone [cytosol] + 1,4-naphthoquinone [cytosol] + 1-naphthylamine [cytosol] + 1-nitro-5,6-dihydroxy-dihydronaphthalene [cytosol] + 1-nitro-5-glutathionyl-6-hydroxy-5,6-dihydronaphthalene [cytosol] + 1-nitro-5-hydroxy-6-glutathionyl-5,6-dihydronaphthalene [cytosol] + 1-nitro-7-glutathionyl-8-hydroxy-7,8-dihydronaphthalene [cytosol] + 1-nitro-7-hydroxy-8-glutathionyl-7,8-dihydronaphthalene [cytosol] + 2,2-dichloro-1,1-ethanediol [cytosol] + 2,3-dihydro-2-S-glutathionyl-3-hydroxy bromobenzene [cytosol] + 2-bromophenol [cytosol] + 3,4-dihydro-3-hydroxy-4-S-glutathionyl bromobenzene [cytosol] + 3-succinoylpyridine [cytosol] + 4-(methylnitrosamino)-1-(1-oxido-3-pyridinyl)-1-butanone [cytosol] + 4-(methylnitrosamino)-1-(3-pyridyl)-1-butanol glucuronide [cytosol] + 4-(methylnitrosamino)-1-(3-pyridyl-N-oxide)-1-butanol [cytosol] + 4,5-dihydro-4-hydroxy-5-S-glutathionyl-benzo[a]pyrene [cytosol] + 4-bromo-3,5-cyclohexadiene-1,2-dione [cytosol] + 6-[2,3-dihydroxy-1-(hydroxymethyl)propyl]-1,2-dihydro-7-hydroxy-9-methoxy-cyclopenta[c][1]benzopyran-3,4-dione [cytosol] + 7,8-dihydro-7-hydroxy-8-S-glutathionyl-benzo[a]pyrene [cytosol] + 7-hydroxymethyl-12-methylbenz[a]anthracene sulfate [cytosol] + 9-hydroxybenzo[a]pyrene-4,5-oxide [cytosol] + aflatoxin B1-endo-8,9-epoxide [cytosol] + aflatoxin B1-exo-8,9-epoxide-GSH [cytosol] + aflatoxin M1-8,9-epoxide [cytosol] + aflatoxin Q1 [cytosol] + benzo[a]pyrene-7,8-dihydrodiol-9,10-oxide [cytosol] + dichloroacetate [cytosol] + gamma-hydroxy-3-pyridinebutanoate [cytosol] + 2 hydrobromic acid [cytosol] + hydrochloride [cytosol] + nitrogen [cytosol] + NNAL-N-glucuronide [cytosol] + N-nitrosomethanamine [cytosol] + S-(1,2-dichlorovinyl)glutathione [cytosol] + S-(2,2-dichloro-1-hydroxy)ethyl glutathione [cytosol] + S-(2-hydroxyethyl)glutathione [cytosol] + trans-5,6-dihydro-5,6-dihydroxy-7,12-dimethylbenz[a]anthracene [cytosol] + trichloroethanol glucuronide [cytosol] -> xenobiotics [boundary] | several | - | - | -
arachidonates | (11R)-HPETE [cytosol] + (13E)-11alpha-hydroxy-9,15-dioxoprost-13-enoate [cytosol] + (13E)-tetranor-16-carboxy-LTE4 [peroxisome] + (18R)-hydroxy-(5Z,8Z,11Z,14Z,16E)-eicosapentaenoic acid [cytosol] + 10,11-dihydro-12R-hydroxy-LTC4 [cytosol] + 10,11-dihydro-12R-hydroxy-LTC4 [mitochondria] + 10,11-dihydro-12R-hydroxy-LTC4 [peroxisome] + 10-HETE [cytosol] + 10-HETE [endoplasmic reticulum] + 10-hydroxy-octadec-(12Z)-enoate-9-beta-D-glucuronide [cytosol] + 10-hydroxy-octadec-(12Z)-enoate-9-beta-D-glucuronide [endoplasmic reticulum] + 11,12,15-THETA [cytosol] + 11,12-DHET [cytosol] + 11,12-dihydroxy-(5E,7E,9E,14Z)-eicosatetraenoate [cytosol] + 11,14,15-THETA [cytosol] + 11,15-cyclo-8,12,14-trihydroxy-(5Z,9E)-eicosadienoic acid [cytosol] + 11beta-hydroxyandrost-4-ene-3,17-dione [cytosol] + 11beta-hydroxyandrost-4-ene-3,17-dione [mitochondria] + 11beta-hydroxyandrost-4-ene-3,17-dione [endoplasmic reticulum] + 11-dehydro-thromboxane B2 [cytosol] + 11-HETE [cytosol] + 11-HpODE [cytosol] + 11-trans-LTE4 [cytosol] + 12(R)-HPETE [cytosol] + 12(S)-HHT [cytosol] + 12,20-diHETE [cytosol] + 12,20-diHETE [endoplasmic reticulum] + 12,20-dioxo-LTB4 [cytosol] + 12-epi-LTB4 [cytosol] + 12-hetre [cytosol] + 12-hydroperoxyeicosatetraenoate-glyceryl-ester [cytosol] + 12-hydroxy-13-O-D-glucuronoside-octadec-(9Z)-enoate [cytosol] + 12-hydroxy-13-O-D-glucuronoside-octadec-(9Z)-enoate [endoplasmic reticulum] + 12-hydroxy-arachidonate [endoplasmic reticulum] + 12-O-D-glucuronoside-13-hydroxyoctadec-(9Z)-enoate [cytosol] + 12-O-D-glucuronoside-13-hydroxyoctadec-(9Z)-enoate [endoplasmic reticulum] + 12-oxo-10,11-dihydro-20-COOH-LTB4 [cytosol] + 12-oxo-10,11-dihydro-20-COOH-LTB4 [endoplasmic reticulum] + 12-oxo-c-LTB3 [endoplasmic reticulum] + 12-oxoETE [cytosol] + 13(S)-HODE [cytosol] + 13,14-dihydro-15-keto-PGD2 [cytosol] + 13,14-dihydro-lipoxin A4 [cytosol] + 13-cis-retinoyl-beta-D-glucuronide [endoplasmic reticulum] + 13-HETE [cytosol] + 14,15-DHET [cytosol] + 14,15-EET [endoplasmic reticulum] + 15(S)-HEPE [cytosol] + 15(S)-HETrE [cytosol] + 15-deoxy-delta-12,14-PGD2 [cytosol] + 15-deoxy-delta-12,14-PGJ2 [cytosol] + 15-deoxy-PGD2 [cytosol] + 15-epi-lipoxin A4 [cytosol] + 15-epi-lipoxin A4 [peroxisome] + 15-epi-lipoxin A4 [endoplasmic reticulum] + 15-epi-lipoxin A5 [cytosol] + 15-epi-lipoxin A5 [peroxisome] + 15-epi-lipoxin A5 [endoplasmic reticulum] + 15-epi-lipoxin B4 [cytosol] + 15-epi-lipoxin B4 [peroxisome] + 15-epi-lipoxin B4 [endoplasmic reticulum] + 15-epi-lipoxin B5 [cytosol] + 15-epi-lipoxin B5 [peroxisome] + 15-epi-lipoxin B5 [endoplasmic reticulum] + 15-keto-prostaglandin F2alpha [cytosol] + 15-oxo-prostaglandin E2-glyceryl ester [cytosol] + 16(R)-HETE [cytosol] + 16,18-oxo-18-CoA-dinor-LTE4 [peroxisome] + 17-HETE [cytosol] + 18-COOH-LTB4 [mitochondria] + 18-COOH-LTE4 [peroxisome] + 18-HETE [cytosol] + 18-hydroxy-arachidonate [endoplasmic reticulum] + 19(S)-HETE [cytosol] + 20-hydroxy-5S-HETE [cytosol] + 20-hydroxy-LTB5 [cytosol] + 20-hydroxy-LTB5 [endoplasmic reticulum] + 20-OH-hepoxilin A3 [cytosol] + 20-OH-hepoxilin A3 [endoplasmic reticulum] + 20-trihydroxy-LTB4 [cytosol] + 3(S),10(R)-OH-octadeca-6-trans-4,12-cis-trienoate [mitochondria] + 3(S),10(R)-OH-octadeca-6-trans-4,12-cis-trienoate [peroxisome] + 5(S),6(S)-epoxy-15(R)-HEPE [nucleus] + 5(S)-HEPE [peroxisome] + 5(S)-HpEPE [nucleus] + 5,12,18R-TriHEPE [cytosol] + 5,12,20-TriHETE [cytosol] + 5,12-dihydroxy-(6E)-LTB5 [cytosol] + 5,15-DiHETE [cytosol] + 5,6-DHET [cytosol] + 5,6-EET [endoplasmic reticulum] + 5,6-epoxy-(8Z)-tetradecenoic acid [cytosol] + 5-oxo-12(R)-hydroxy-eicosa-(8E,10E,14Z)-trienoyl-CoA [cytosol] + 5-oxo-12(R)-hydroxy-eicosa-(8E,10E,14Z)-trienoyl-CoA [endoplasmic reticulum] + 5-oxo-12(S)-hydroxy-eicosa-(8E,10E,14Z)-trienoyl-CoA [cytosol] + 5-oxo-12(S)-hydroxy-eicosa-(8E,10E,14Z)-trienoyl-CoA [endoplasmic reticulum] + 6,7-dihydro-12-epi-LTB4 [cytosol] + 6,7-dihydro-12-epi-LTB4 [mitochondria] + 6,7-dihydro-12-epi-LTB4 [peroxisome] + 6,7-dihydro-LTB4 [cytosol] + 6,7-dihydro-LTB4 [mitochondria] + 6,7-dihydro-LTB4 [peroxisome] + 6,7-dihydro-LTB4 [endoplasmic reticulum] + 6-oxo-prostaglandin E1 [cytosol] + 6-oxo-prostaglandin F1alpha [endoplasmic reticulum] + 6-trans-12-epi-LTB4 [cytosol] + 6-trans-12-epi-LTB4 [mitochondria] + 6-trans-12-epi-LTB4 [peroxisome] + 6-trans-LTB4 [cytosol] + 6-trans-LTB4 [mitochondria] + 6-trans-LTB4 [peroxisome] + 7-HETE [cytosol] + 8(S)-HETE [cytosol] + 8,9-DHET [cytosol] + 8,9-EET [endoplasmic reticulum] + 8,9-epoxy-(5Z)-tetradecenoic acid [cytosol] + 8-HETE [cytosol] + 9-HETE [cytosol] + hepoxilin A3-c [cytosol] + hepoxilin A3-c [peroxisome] + leukotriene D5 [cytosol] + lipoxin A4 [nucleus] + lipoxin A4 [peroxisome] + lipoxin A4 [endoplasmic reticulum] + lipoxin B4 [peroxisome] + lipoxin B4 [endoplasmic reticulum] + malonic-dialdehyde [cytosol] + N-acetyl-LTE4 [cytosol] + N-acetyl-LTE4 [nucleus] + omega-carboxy-trinor-LTB4 [mitochondria] + omega-carboxy-trinor-LTB4 [peroxisome] + prostaglandin E2 [endoplasmic reticulum] + prostaglandin E3 [nucleus] + prostaglandin H1 [endoplasmic reticulum] + prostaglandin J2 [endoplasmic reticulum] + prostaglandin-PGB2-glyceryl ester [cytosol] + prostaglandin-PGE2-1-glyceryl ester [cytosol] + prostaglandin-PGE2-3-glyceryl ester [cytosol] + S-(11-hydroxy-9-deoxy-delta12-PGD2)-glutathione [cytosol] + S-(11-OH-9-deoxy-delta9,12-PGD2)-glutathione [cytosol] + S-(PGA1)-glutathione [cytosol] + S-(PGA2)-glutathione [cytosol] + S-(PGJ2)-glutathione [cytosol] + trioxilin A3 [cytosol] + trioxilin A3 [peroxisome] + trioxilin A3 [endoplasmic reticulum] + trioxilin B3 [cytosol] -> arachidonate derivatives [boundary] | several | - | - | -
steroids | 16alpha-hydroxyestrone [cytosol] + 16alpha-hydroxyestrone [endoplasmic reticulum] + 19-hydroxytestosterone [endoplasmic reticulum] + 21-hydroxyallopregnanolone [cytosol] + 27alpha-hydroxy-7-dehydrocholesterol [cytosol] + 2-hydroxy-17beta-estradiol-1-S-glutathione [cytosol] + 2-hydroxy-17beta-estradiol-1-S-glutathione [mitochondria] + 2-hydroxy-17beta-estradiol-1-S-glutathione [peroxisome] + 2-hydroxy-17beta-estradiol-1-S-glutathione [endoplasmic reticulum] + 2-hydroxy-17beta-estradiol-4-S-glutathione [cytosol] + 2-hydroxy-17beta-estradiol-4-S-glutathione [mitochondria] + 2-hydroxy-17beta-estradiol-4-S-glutathione [peroxisome] + 2-hydroxy-17beta-estradiol-4-S-glutathione [endoplasmic reticulum] + 2-hydroxy-3-methoxy-17beta-estradiol [cytosol] + 2-hydroxy-3-methoxyestrone [cytosol] + 2-hydroxyestradiol-17beta [lysosome] + 2-hydroxyestradiol-17beta [endoplasmic reticulum] + 2-hydroxyestrone-1-S-glutathione [cytosol] + 2-hydroxyestrone-1-S-glutathione [mitochondria] + 2-hydroxyestrone-1-S-glutathione [peroxisome] + 2-hydroxyestrone-1-S-glutathione [endoplasmic reticulum] + 2-hydroxyestrone-4-S-glutathione [cytosol] + 2-hydroxyestrone-4-S-glutathione [mitochondria] + 2-hydroxyestrone-4-S-glutathione [peroxisome] + 2-hydroxyestrone-4-S-glutathione [endoplasmic reticulum] + 2-methoxyestradiol-17beta [cytosol] + 2-methoxyestrone [cytosol] + 2-methoxyestrone [endoplasmic reticulum] + 3alpha,7alpha,12alpha,25-tetrahydroxy-5beta-cholestane-24-one [endoplasmic reticulum] + 3alpha-hydroxy-5alpha-pregnan-20-one [cytosol] + 3-monoiodo-L-thyronine [endoplasmic reticulum] + 3-O-methyldopa [cytosol] + 4-(2-amino-3-hydroxyphenyl)-4-oxobutanoic acid-O-glucoside [cytosol] + 4-(methylnitrosamino)-1-(1-oxido-3-pyridinyl)-1-butanone [cytosol] + 4,6,7-trihydroxy-1,2,3,4-tetrahydroisoquinoline [cytosol] + 4,6-dihydroxyquinoline [cytosol] + 4,8-dihydroxyquinoline [cytosol] + 4-hydroxy-17beta-estradiol-2-S-glutathione [cytosol] + 4-hydroxy-17beta-estradiol-2-S-glutathione [mitochondria] + 4-hydroxy-17beta-estradiol-2-S-glutathione [peroxisome] + 4-hydroxy-17beta-estradiol-2-S-glutathione [endoplasmic reticulum] + 4-hydroxy-2-nonenal [cytosol] + 4-hydroxyestrone-2-S-glutathione [cytosol] + 4-hydroxyestrone-2-S-glutathione [mitochondria] + 4-hydroxyestrone-2-S-glutathione [peroxisome] + 4-hydroxyestrone-2-S-glutathione [endoplasmic reticulum] + 4-methoxy-17beta-estradiol [cytosol] + 4-methoxyestrone [cytosol] + estrone-2,3-semiquinone [endoplasmic reticulum] + estrone-3,4-semiquinone [endoplasmic reticulum] + methaneselenol [cytosol] -> steroids [boundary] | several | - | - | -
others | 1,2-dehydrosalsolinol [cytosol] + 1,2-D-glucosyl-5-D-(galactosyloxy)-L-lysine-procollagen [cytosol] + 1-alkenyl-2-acylglycerol [cytosol] + 1D-myo-inositol-3,4,5,6-tetrakisphosphate [cytosol] + 1-lysolecithin pool [cytosol] + 1-pyrroline-2-carboxylate [cytosol] + 2-trans,6-trans-farnesal [cytosol] + 3-(methylthio)propionic acid [cytosol] + 3,3,5-triiodo-L-thyronine-beta-D-glucuronoside [cytosol] + 3,3,5-triiodo-L-thyronine-beta-D-glucuronoside [endoplasmic reticulum] + 3,4-dihydroxymandelate [cytosol] + 3,5,3,5-tetraiodo-L-thyronine-beta-D-glucuronoside [cytosol] + 3,5,3,5-tetraiodo-L-thyronine-beta-D-glucuronoside [endoplasmic reticulum] + 3,5-dihydroxy-3,4-dihydro-1,4-benzothiazine [cytosol] + 4-acetamidobutanoate [cytosol] + 5,6-indolequinone-2-carboxylate [cytosol] + 5,9,11-trihydroxyprosta-(6E,14Z)-dien-1-oate [cytosol] + 5,9-cyclo-6,8,12-trihydroxy-(10E,14Z)-eicosadienoic acid [cytosol] + 5-amino-2-oxopentanoic acid [peroxisome] + 5-guanidino-2-oxopentanoate [peroxisome] + 5-methoxyindoleacetate [cytosol] + 5-S-glutathionyl-aminochrome reduced [cytosol] + 6-pyruvoyltetrahydropterin [nucleus] + 7alpha,25-dihydroxy-4-cholesten-3-one [endoplasmic reticulum] + 7alpha-hydroxy-3-oxo-4-cholestenoic acid [mitochondria] + 9,11,15-trihydroxyprosta-(5Z,13E)-dien-1-oate [cytosol] + acetamidopropanal [cytosol] + acetamidopropanal [peroxisome] + adenylated molybdopterin [cytosol] + azelaic acid [cytosol] + dTDP-6-deoxy-L-mannose [cytosol] + GQ1c [cytosol] + imidazole-4-acetate [cytosol] + imidazole-4-acetate [mitochondria] + methyl-indole-3-acetate [cytosol] + mitoACP [mitochondria] + N,N-dimethylindoliumolate [cytosol] + N-acetyl-5-methoxykynuramine [cytosol] + nitryl-chloride [cytosol] + PAP [lysosome] + peptide sans lysine [endoplasmic reticulum] + peroxynitrite [cytosol] + phytosphingosine [cytosol] + S-[2-carboxy-1-(1H-imidazol-4-yl)ethyl]-3-thiolactate [cytosol] + selenohomocysteine [cytosol] + selenomethionine-se-oxide [cytosol] + spermidine dialdehyde [cytosol] + spermidine dialdehyde [peroxisome] + spermidine dialdehyde [extracellular] + spermine dialdehyde [cytosol] + spermine dialdehyde [peroxisome] + taurodeoxycholate [cytosol] + taurodeoxycholate [peroxisome] + UDP-xylose [Golgi apparatus] + ureidoglycolate [cytosol] -> others [boundary] | several | - | - | -